# Glycine, serine and threonine metabolism - Streptomyces sp. CFMR 7
KEGG pathway scz00260
Organism: Streptomyces sp. CFMR 7 (Prokaryotes > Bacteria > Actinomycetota > Streptomyces)
Derived from the reference map by orthology, which does not show that the pathway is active here.
Class: Metabolism > Amino acid metabolism

Serine is derived from 3-phospho-D-glycerate, an intermediate of glycolysis, and glycine is derived from serine. Threonine is an essential amino acid, which animals cannot synthesize. In bacteria and plants, threonine is derived from aspartate.

Threonine biosynthesis, aspartate => homoserine => threonine (module M00018, complete in this genome):
(1) L-Aspartate => 4-Phospho-L-aspartate. ATP + L-Aspartate <=> ADP + 4-Phospho-L-aspartate (R00480, EC 2.7.2.4). Catalysed by aspartate kinase: ABE83_19910.
(2) 4-Phospho-L-aspartate => L-Aspartate 4-semialdehyde. L-Aspartate 4-semialdehyde + Orthophosphate + NADP+ <=> 4-Phospho-L-aspartate + NADPH + H+ (R02291, EC 1.2.1.11). Catalysed by aspartate-semialdehyde dehydrogenase: ABE83_19915, ABE83_24860.
(3) L-Aspartate 4-semialdehyde <=> L-Homoserine. L-Homoserine + NAD+ <=> L-Aspartate 4-semialdehyde + NADH + H+ (R01773, EC 1.1.1.3). Catalysed by homoserine dehydrogenase: ABE83_10800. Alternatively: L-Homoserine + NADP+ <=> L-Aspartate 4-semialdehyde + NADPH + H+ (R01775, EC 1.1.1.3). Catalysed by homoserine dehydrogenase: ABE83_10800.
(4) L-Homoserine => O-Phospho-L-homoserine. ATP + L-Homoserine <=> ADP + O-Phospho-L-homoserine (R01771, EC 2.7.1.39). Catalysed by homoserine kinase: ABE83_10790.
(5) O-Phospho-L-homoserine => L-Threonine. O-Phospho-L-homoserine + H2O <=> L-Threonine + Orthophosphate (R01466, EC 4.2.3.1). Catalysed by threonine synthase: ABE83_15850, ABE83_10795, ABE83_17265.

Ectoine biosynthesis, aspartate => ectoine (module M00033, complete in this genome):
(1) L-Aspartate => 4-Phospho-L-aspartate. Reaction R00480 (ABE83_19910), as in step 1 of module M00018.
(2) 4-Phospho-L-aspartate => L-Aspartate 4-semialdehyde. Reaction R02291 (ABE83_19915, ABE83_24860), as in step 2 of module M00018.
(3) L-Aspartate 4-semialdehyde => L-2,4-Diaminobutanoate. L-Glutamate + L-Aspartate 4-semialdehyde <=> 2-Oxoglutarate + L-2,4-Diaminobutanoate (R06977, EC 2.6.1.76). Catalysed by diaminobutyrate-2-oxoglutarate transaminase: ABE83_02350, ABE83_28655, ABE83_08485.
(4) L-2,4-Diaminobutanoate => N(gamma)-Acetyldiaminobutyrate. L-2,4-Diaminobutanoate + Acetyl-CoA <=> N(gamma)-Acetyldiaminobutyrate + CoA (R06978, EC 2.3.1.178). Catalysed by L-2,4-diaminobutyric acid acetyltransferase: ABE83_28660.
(5) N(gamma)-Acetyldiaminobutyrate => Ectoine. N(gamma)-Acetyldiaminobutyrate <=> H2O + Ectoine (R06979, EC 4.2.1.108). Catalysed by L-ectoine synthase: ABE83_19780, ectC (ABE83_28650).

Betaine biosynthesis, choline => betaine (module M00555, complete in this genome):
(1) Choline => Betaine aldehyde. Choline + Oxygen <=> Betaine aldehyde + Hydrogen peroxide (R01022, EC 1.1.3.17). Catalysed by choline oxidase: ABE83_06570.
(2) Betaine aldehyde => Betaine. Betaine aldehyde + NAD+ + H2O <=> Betaine + NADH + 2 H+ (R02565, EC 1.2.1.8). Catalysed by betaine-aldehyde dehydrogenase: ABE83_06560, ABE83_04295, ABE83_09090, ABE83_09130. Alternatively: Betaine aldehyde + NADP+ + H2O <=> Betaine + NADPH + 2 H+ (R02566, EC 1.2.1.8). Catalysed by betaine-aldehyde dehydrogenase: ABE83_06560, ABE83_04295, ABE83_09090, ABE83_09130. Alternatively: Betaine aldehyde + Oxygen + H2O <=> Betaine + Hydrogen peroxide (R08211, EC 1.1.3.17). Catalysed by choline oxidase: ABE83_06570.

Serine biosynthesis, glycerate-3P => serine (module M00020, complete in this genome):
(1) 3-Phospho-D-glycerate <=> 3-Phosphonooxypyruvate. 3-Phospho-D-glycerate + NAD+ <=> 3-Phosphonooxypyruvate + NADH + H+ (R01513, EC 1.1.1.95). Catalysed by D-3-phosphoglycerate dehydrogenase / 2-oxoglutarate reductase: ABE83_09820.
(2) 3-Phosphonooxypyruvate <=> O-Phospho-L-serine. O-Phospho-L-serine + 2-Oxoglutarate <=> 3-Phosphonooxypyruvate + L-Glutamate (R04173, EC 2.6.1.52). Catalysed by phosphoserine aminotransferase: ABE83_15160.
(3) O-Phospho-L-serine => L-Serine. O-Phospho-L-serine + H2O <=> L-Serine + Orthophosphate (R00582, EC 3.1.3.3). Catalysed by phosphoserine phosphatase: ABE83_28920.

Glycine cleavage system (module M00621, complete in this genome):
(1) Glycine + Lipoylprotein <=> [Protein]-S8-aminomethyldihydrolipoyllysine + CO2 (R03425, EC 1.4.4.2). Catalysed by glycine cleavage system P protein (glycine dehydrogenase): ABE83_31120.
(2) [Protein]-S8-aminomethyldihydrolipoyllysine + Tetrahydrofolate <=> Dihydrolipoylprotein + 5,10-Methylenetetrahydrofolate + Ammonia (R04125, EC 2.1.2.10). Catalysed by glycine cleavage system T protein (aminomethyltransferase): ABE83_10020.
(3) Dihydrolipoylprotein => Lipoylprotein. Dihydrolipoylprotein + NAD+ <=> Lipoylprotein + NADH + H+ (R03815, EC 1.8.1.4). Catalysed by dihydrolipoyl dehydrogenase: ABE83_27105.
(4) From the substrate of step 2: Glycine + Tetrahydrofolate => Ammonia + 5,10-Methylenetetrahydrofolate. Glycine + Tetrahydrofolate + NAD+ <=> 5,10-Methylenetetrahydrofolate + Ammonia + CO2 + NADH + H+ (R01221, EC 1.4.1.27). Catalysed by glycine cleavage system P protein (glycine dehydrogenase): ABE83_31120; dihydrolipoyl dehydrogenase: ABE83_27105; glycine cleavage system T protein (aminomethyltransferase): ABE83_10020; glycine cleavage system H protein: ABE83_10025.

Cysteine biosynthesis, homocysteine + serine => cysteine (module M00338, complete in this genome):
(1) L-Serine + L-Homocysteine => L-Cystathionine. L-Serine + L-Homocysteine <=> L-Cystathionine + H2O (R01290, EC 4.2.1.22). Catalysed by cystathionine beta-synthase: ABE83_06530, ABE83_22625.
(2) L-Cystathionine <=> L-Cysteine. L-Cystathionine + H2O <=> L-Cysteine + Ammonia + 2-Oxobutanoate (R01001, EC 4.4.1.1). Catalysed by cystathionine gamma-lyase: ABE83_18050.

Betaine degradation, bacteria, betaine => pyruvate (module M00975, partly present):
(1) Betaine => N,N-Dimethylglycine. Reaction R13016. No gene is listed for this step.
(2) N,N-Dimethylglycine => Sarcosine. Reaction R01564 or R01565 or R13028. No gene is listed for this step.
(3) Sarcosine => Glycine. Sarcosine + H2O + Oxygen <=> Glycine + Formaldehyde + Hydrogen peroxide (R00610, EC 1.5.3.1). Catalysed by sarcosine oxidase: ABE83_32025.
(4) Glycine <=> L-Serine. 5,10-Methylenetetrahydrofolate + Glycine + H2O <=> Tetrahydrofolate + L-Serine (R00945, EC 2.1.2.1). Catalysed by glycine hydroxymethyltransferase: ABE83_10750, ABE83_10030, glyA (ABE83_05645).
(5) L-Serine => Pyruvate. L-Serine <=> Pyruvate + Ammonia (R00220, EC 4.3.1.17, 4.3.1.19). Catalysed by L-serine dehydratase: ABE83_10035; threonine dehydratase: ABE83_12645.

Further reactions:
  L-2,4-Diaminobutanoate => 1,3-Diaminopropane. L-2,4-Diaminobutanoate <=> 1,3-Diaminopropane + CO2 (R07650, EC 4.1.1.86). Catalysed by L-2,4-diaminobutyrate decarboxylase: ABE83_28030, ABE83_04990, ABE83_24060.
  Ectoine => 5-Hydroxyectoine. Ectoine + 2-Oxoglutarate + Oxygen <=> 5-Hydroxyectoine + Succinate + CO2 (R08050, EC 1.14.11.55). Catalysed by ectoine hydroxylase: ABE83_28645.
  L-Threonine <=> Glycine. L-Threonine <=> Glycine + Acetaldehyde (R00751, EC 4.1.2.48). Catalysed by threonine aldolase: ABE83_32450.
  Glycine => Glyoxylate. Glycine + H2O + Oxygen <=> Glyoxylate + Ammonia + Hydrogen peroxide (R00366, EC 1.4.3.3). Catalysed by D-amino-acid oxidase: ABE83_03790.
  Glycine <=> L-2-Amino-3-oxobutanoic acid. Acetyl-CoA + Glycine <=> CoA + L-2-Amino-3-oxobutanoic acid (R00371, EC 2.3.1.29). Catalysed by glycine C-acetyltransferase: ABE83_06140.
  Aminoacetone => Methylglyoxal. Aminoacetone + H2O + Oxygen <=> Methylglyoxal + Ammonia + Hydrogen peroxide (R02529, EC 1.4.3.4). Catalysed by monoamine oxidase: ABE83_24890.
  Glycine => Guanidinoacetate. L-Arginine + Glycine <=> L-Ornithine + Guanidinoacetate (R00565, EC 2.1.4.1). Catalysed by glycine amidinotransferase: ABE83_25970.
  Glycine => 5-Aminolevulinate. Succinyl-CoA + Glycine <=> 5-Aminolevulinate + CoA + CO2 (R00830, EC 2.3.1.37). Catalysed by 5-aminolevulinate synthase: ABE83_03080.
  Glycine <=> L-Allothreonine. L-Allothreonine <=> Glycine + Acetaldehyde (R06171, EC 4.1.2.48). Catalysed by threonine aldolase: ABE83_32450.
  L-Threonine => 2-Oxobutanoate. L-Threonine <=> 2-Oxobutanoate + Ammonia (R00996, EC 4.3.1.19). Catalysed by threonine dehydratase: ABE83_12645.
  L-Threonine => L-2-Amino-3-oxobutanoic acid. L-Threonine + NAD+ <=> L-2-Amino-3-oxobutanoic acid + NADH + H+ (R01465, EC 1.1.1.103). Catalysed by threonine 3-dehydrogenase: tdh (ABE83_06145).
  L-Serine => L-Cysteine. L-Serine + Hydrogen sulfide <=> L-Cysteine + H2O (R00891, EC 4.2.1.22). Catalysed by cystathionine beta-synthase: ABE83_06530, ABE83_22625.
  L-Serine => Phosphatidylserine. CDP-diacylglycerol + L-Serine <=> CMP + Phosphatidylserine (R01800, EC 2.7.8.8). Catalysed by CDP-diacylglycerol---serine O-phosphatidyltransferase: ABE83_04750.
  L-Serine => L-Tryptophan. L-Serine + Indoleglycerol phosphate <=> L-Tryptophan + D-Glyceraldehyde 3-phosphate + H2O (R02722, EC 4.2.1.20). Catalysed by tryptophan synthase alpha chain: ABE83_27815; tryptophan synthase beta chain: ABE83_27810.
  D-Glycerate => 2-Phospho-D-glycerate. D-Glycerate + ATP <=> 2-Phospho-D-glycerate + ADP (R08572, EC 2.7.1.165). Catalysed by glycerate 2-kinase: ABE83_00270, ABE83_04800.
  2-Phospho-D-glycerate <=> 3-Phospho-D-glycerate (R01518, EC 5.4.2.11). Catalysed by 2,3-bisphosphoglycerate-dependent phosphoglycerate mutase: ABE83_16095.

Modules complete in this genome:
  Serine biosynthesis, glycerate-3P => serine (M00020)
  Ectoine biosynthesis, aspartate => ectoine (M00033)
  Cysteine biosynthesis, homocysteine + serine => cysteine (M00338)
  Threonine biosynthesis, aspartate => homoserine => threonine (M00018)
  Betaine biosynthesis, choline => betaine (M00555)
  Glycine cleavage system (M00621)
